A KEGG organism pathway
Organism: Capricornis sumatraensis (Sumatran serow) (Eukaryotes > Animals > Mammals > Artiodactyla) (part 13 of 13)
Genes are placed on KEGG's reference pathway by orthology. The organism may not use every step.

Further reactions:
  Forssman antigen <=> Globoside. H2O + Forssman antigen <=> N-Acetyl-D-galactosamine + Globoside (R05966, EC 3.2.1.49). Catalysed by alpha-N-acetylgalactosaminidase: NAGA (138078008).
  Globo-H <=> Galactosylgloboside. GDP-L-fucose + Galactosylgloboside <=> GDP + Globo-H (R05968, EC 2.4.1.69). Catalysed by galactoside 2-L-fucosyltransferase 1/2: 138096536, FUT2, FUT1.
  Sialyl-3-paragloboside <=> IV3NeuAc,III3Fuc-nLc4Cer. GDP-L-fucose + Sialyl-3-paragloboside <=> GDP + IV3NeuAc,III3Fuc-nLc4Cer (R06075, EC 2.4.1.65, 2.4.1.-). Catalysed by galactoside alpha-1,3-fucosyltransferase 5: FUT6; galactoside alpha-1,3-fucosyltransferase 7: FUT7 (138079132).
  Type IA glycolipid <=> IV2Fuc-Lc4Cer. UDP-N-acetyl-D-galactosamine + IV2Fuc-Lc4Cer <=> UDP + Type IA glycolipid (R06167, EC 2.4.1.40). Catalysed by histo-blood group ABO system transferase: ABO.
  L-Allothreonine <=> Glycine. L-Allothreonine <=> Glycine + Acetaldehyde (R06171, EC 4.1.2.48). Catalysed by threonine aldolase: 138083860.
  Type II A antigen <=> IV2Fuc-nLc4Cer. UDP-N-acetyl-D-galactosamine + IV2Fuc-nLc4Cer <=> UDP + Type II A antigen (R06187, EC 2.4.1.40). Catalysed by histo-blood group ABO system transferase: ABO.
  Gal-TypeIIA glycolipid <=> Type IIIH glycolipid. GDP-L-fucose + Gal-TypeIIA glycolipid <=> GDP + Type IIIH glycolipid (R06031, EC 2.4.1.69). Catalysed by galactoside 2-L-fucosyltransferase 1/2: 138096536, FUT2, FUT1.
  Type IIIH glycolipid <=> Type IIIA glycolipid. UDP-N-acetyl-D-galactosamine + Type IIIH glycolipid <=> UDP + Type IIIA glycolipid (R06197, EC 2.4.1.40). Catalysed by histo-blood group ABO system transferase: ABO.
  20-HETE <=> Arachidonate. Arachidonate + [Reduced NADPH---hemoprotein reductase] + Oxygen <=> 20-HETE + [Oxidized NADPH---hemoprotein reductase] + H2O (R07041, EC 1.14.14.80). Catalysed by long-chain fatty acid omega-monooxygenase: CYP2U1 (138082147).
  15(S)-HPETE <=> Arachidonate. Arachidonate + Oxygen <=> 15(S)-HPETE (R01593, EC 1.13.11.33). Catalysed by arachidonate 15-lipoxygenase: 138084752; arachidonate 15-lipoxygenase (second type) / 8-lipoxygenase (S-type): 138083074.
  15(S)-HPETE <=> (15S)-15-Hydroxy-5,8,11-cis-13-trans-eicosatetraenoate. 2 Glutathione + 15(S)-HPETE <=> Glutathione disulfide + (15S)-15-Hydroxy-5,8,11-cis-13-trans-eicosatetraenoate + H2O (R07035, EC 1.11.1.12). Catalysed by phospholipid-hydroperoxide glutathione peroxidase: GPX4.
  19(S)-HETE <=> Arachidonate. Arachidonate + [Reduced NADPH---hemoprotein reductase] + Oxygen <=> 19(S)-HETE + [Oxidized NADPH---hemoprotein reductase] + H2O (R07046, EC 1.14.14.80, 1.14.14.-). Catalysed by cytochrome P450 family 2 subfamily E1: CYP2E1 (138070195); long-chain fatty acid omega-monooxygenase: CYP2U1.
  9(10)-EpOME <=> Linoleate. Linoleate + Oxygen + NADPH + H+ <=> 9(10)-EpOME + NADP+ + H2O (R07055, EC 1.14.14.1, 1.14.14.-). Catalysed by cytochrome P450 family 1 subfamily A2: CYP1A2; cytochrome P450 family 2 subfamily E1: CYP2E1.
  12(13)-EpOME <=> Linoleate. Linoleate + Oxygen + NADPH + H+ <=> 12(13)-EpOME + NADP+ + H2O (R07056, EC 1.14.14.1, 1.14.14.-). Catalysed by cytochrome P450 family 1 subfamily A2: CYP1A2; cytochrome P450 family 2 subfamily E1: CYP2E1.
  1-(1-Alkenyl)-sn-glycero-3-phosphoethanolamine <=> O-1-Alk-1-enyl-2-acyl-sn-glycero-3-phosphoethanolamine. O-1-Alk-1-enyl-2-acyl-sn-glycero-3-phosphoethanolamine + H2O <=> 1-(1-Alkenyl)-sn-glycero-3-phosphoethanolamine + Carboxylate (R07379, EC 3.1.1.4). Catalysed by secretory phospholipase A2: 138076177, 138076423, 138076551, 138076603, PLA2G5, PLA2G3; phospholipase B1, membrane-associated: PLB1; cytosolic phospholipase A2: PLA2G4F, PLA2G4D, PLA2G4B, PLA2G4A, PLA2G4E; calcium-independent phospholipase A2: PLA2G6; HRAS-like suppressor 3: 138083417, 138083418.
  1-(1-Alkenyl)-sn-glycero-3-phosphoethanolamine <=> 1-(1-Alkenyl)-sn-glycerol. 1-(1-Alkenyl)-sn-glycero-3-phosphoethanolamine + H2O <=> 1-(1-Alkenyl)-sn-glycerol + Ethanolamine phosphate (R07380, EC 3.1.4.-). Catalysed by ectonucleotide pyrophosphatase/phosphodiesterase family member 6: ENPP6 (138077926).
  1-(1-Alkenyl)-sn-glycero-3-phosphoethanolamine <=> 1-(1-Alkenyl)-sn-glycero-3-phosphate. 1-(1-Alkenyl)-sn-glycero-3-phosphoethanolamine + H2O <=> 1-(1-Alkenyl)-sn-glycero-3-phosphate + Ethanolamine (R07388, EC 3.1.4.39). Catalysed by ectonucleotide pyrophosphatase/phosphodiesterase family member 2: ENPP2 (138088565); lysophospholipase D: GDPD3 (138075363), GDPD1 (138084353).
  (R)-Lipoate <=> Lipoyl-AMP. ATP + (R)-Lipoate <=> Diphosphate + Lipoyl-AMP (R07770, EC 6.3.1.20). Catalysed by medium-chain acyl-CoA ligase / lipoate-activating enzyme: ACSM1.
  4-Fluoromuconolactone <=> 2-Maleylacetate. 4-Fluoromuconolactone + H2O <=> 2-Maleylacetate + Hydrofluoric acid (R08121, EC 3.1.1.45). Catalysed by carboxymethylenebutenolidase: CMBL.
  9-cis-Retinol <=> 9-cis-Retinal. 9-cis-Retinol + NAD+ <=> 9-cis-Retinal + NADH + H+ (R08382, EC 1.1.1.315). Catalysed by 11-cis-retinol dehydrogenase / 3alpha-hydroxysteroid dehydrogenase: RDH5.
  9-cis-Retinal <=> 9-cis-Retinoic acid. 9-cis-Retinal + NAD+ + H2O <=> 9-cis-Retinoic acid + NADH + H+ (R08385, EC 1.2.1.36). Catalysed by retinal dehydrogenase: ALDH1A2, ALDH1A1, ALDH1A3.
  9-cis-Retinol <=> 9-cis-Retinal. 9-cis-Retinol + NADP+ <=> 9-cis-Retinal + NADPH + H+ (R08383, EC 1.1.1.-). Catalysed by dehydrogenase/reductase SDR family member 4: 138069785; retinol dehydrogenase 11: RDH11; retinol dehydrogenase 12: RDH12.
  5alpha-Pregnane-3,20-dione <=> Allopregnanolone. 5alpha-Pregnane-3,20-dione + NADPH + H+ <=> Allopregnanolone + NADP+ (R08957, EC 1.1.1.213). Catalysed by aldo-keto reductase family 1 member C3: 138091833.
  Allopregnanolone <=> 5alpha-Pregnane-3alpha,17alpha-diol-20-one. Allopregnanolone + [Reduced NADPH---hemoprotein reductase] + Oxygen <=> 5alpha-Pregnane-3alpha,17alpha-diol-20-one + [Oxidized NADPH---hemoprotein reductase] + H2O (R13213, EC 1.14.14.19). Catalysed by steroid 17alpha-monooxygenase / 17alpha-hydroxyprogesterone deacetylase: 138070286, CYP17A1.
  5alpha-Pregnan-20alpha-ol-3-one <=> 5alpha-Pregnane-3alpha,20alpha-diol. 5alpha-Pregnan-20alpha-ol-3-one + NADPH + H+ <=> 5alpha-Pregnane-3alpha,20alpha-diol + NADP+ (R08960, EC 1.1.1.213). Catalysed by aldo-keto reductase family 1 member C3: 138091833.
  N-Acetyl-D-galactosamine <=> N-Acetyl-alpha-D-galactosamine 1-phosphate. N-Acetyl-D-galactosamine + ATP <=> N-Acetyl-alpha-D-galactosamine 1-phosphate + ADP (R08967, EC 2.7.1.157). Catalysed by N-acetylgalactosamine kinase: GALK2 (138073288).
  Links Long-chain acyl-CoA and CoA. Long-chain acyl-CoA + H2O <=> Long-chain fatty acid + CoA (R09450, EC 3.1.2.2). Catalysed by acyl-coenzyme A thioesterase 1/2/4: 138072910; acyl-coenzyme A thioesterase THEM4: THEM4 (138073607); acyl-coenzyme A thioesterase 7: ACOT7; acyl-coenzyme A thioesterase THEM5: THEM5 (138074326); acyl-coenzyme A thioesterase MBLAC2: MBLAC2 (138086585).
  Prostaglandin F2alpha <=> Prostaglandin H2. Thioredoxin + Prostaglandin H2 <=> Thioredoxin disulfide + Prostaglandin F2alpha (R09506, EC 1.11.1.20). Catalysed by prostamide/prostaglandin F2alpha synthase: PRXL2B (138090533).
  FADH2 <=> FAD. FAD + NADPH + H+ <=> FADH2 + NADP+ (R09520, EC 1.5.1.30). Catalysed by biliverdin reductase / flavin reductase: BLVRB.
  Phosphatidylinositol-3,4,5-trisphosphate <=> 1-Phosphatidyl-1D-myo-inositol 3,4-bisphosphate. Phosphatidylinositol-3,4,5-trisphosphate + H2O <=> 1-Phosphatidyl-1D-myo-inositol 3,4-bisphosphate + Orthophosphate (R09827, EC 3.1.3.36, 3.1.3.86). Catalysed by inositol polyphosphate 5-phosphatase INPP5B/F: OCRL, INPP5B; phosphatidylinositol-3,4,5-trisphosphate 5-phosphatase 1: INPP5D (138072886); phosphatidylinositol-3,4,5-trisphosphate 5-phosphatase 2: INPPL1 (138093069); inositol polyphosphate 5-phosphatase INPP5E: INPP5E; synaptojanin: SYNJ1, SYNJ2.
  Leukotriene C4 <=> Leukotriene D4. Leukotriene C4 + H2O <=> Leukotriene D4 + L-Glutamate (R09875, EC 3.4.19.14). Catalysed by gamma-glutamyltranspeptidase / glutathione hydrolase / leukotriene-C4 hydrolase: GGT5, 138093695.
  2,3-Epoxymenaquinone <=> Menaquinol. 2,3-Epoxymenaquinone + Gla protein + H2O <=> Menaquinol + Gla protein precursor + CO2 + Oxygen (R09991, EC 4.1.1.90). Catalysed by vitamin K-dependent gamma-carboxylase: GGCX.
  2,3-Epoxymenaquinone <=> Menaquinone. 2,3-Epoxymenaquinone + Dithiothreitol <=> Menaquinone + Oxidized dithiothreitol + H2O (R09992, EC 1.17.4.4). Catalysed by vitamin-K-epoxide reductase (warfarin-sensitive): VKORC1, VKORC1L1.
  Linamarin <=> Acetone cyanohydrin. Linamarin + H2O <=> Acetone cyanohydrin + beta-D-Glucose (R10040, EC 3.2.1.21). Catalysed by beta-glucosidase: 138082019.
  N-Acetylaspartylglutamylglutamate <=> N-Acetylaspartylglutamate. N-Acetylaspartylglutamylglutamate + H2O <=> N-Acetylaspartylglutamate + L-Glutamate (R10688, EC 3.4.17.21). Catalysed by glutamate carboxypeptidase II (folate hydrolase 1): FOLH1 (138082623).
  N-Acetylaspartylglutamate <=> N-Acetyl-L-aspartate. ATP + N-Acetyl-L-aspartate + L-Glutamate <=> ADP + Orthophosphate + N-Acetylaspartylglutamate (R10678, EC 6.3.2.41, 6.3.2.42). Catalysed by beta-citrylglutamate/N-acetylaspartylglutamate synthase: RIMKLB; N-acetylaspartylglutamate/N-acetylaspartylglutamylglutamate synthase: RIMKLA (138074423).
  N-Acetylaspartylglutamate <=> N-Acetyl-L-aspartate. N-Acetylaspartylglutamate + H2O <=> N-Acetyl-L-aspartate + L-Glutamate (R10687, EC 3.4.17.21). Catalysed by glutamate carboxypeptidase II (folate hydrolase 1): FOLH1.
  N-Acetylaspartylglutamylglutamate <=> N-Acetylaspartylglutamate. ATP + N-Acetylaspartylglutamate + L-Glutamate <=> ADP + Orthophosphate + N-Acetylaspartylglutamylglutamate (R10693, EC 6.3.2.42). Catalysed by N-acetylaspartylglutamate/N-acetylaspartylglutamylglutamate synthase: RIMKLA.
  Very-long-chain (3R)-3-hydroxyacyl-CoA <=> Very-long-chain 3-oxoacyl-CoA. Very-long-chain (3R)-3-hydroxyacyl-CoA + NADP+ <=> Very-long-chain 3-oxoacyl-CoA + NADPH + H+ (R10826, EC 1.1.1.330). Catalysed by 17beta-estradiol 17-dehydrogenase / very-long-chain 3-oxoacyl-CoA reductase: HSD17B12, 138096084.
  Very-long-chain (3R)-3-hydroxyacyl-CoA <=> Very-long-chain trans-2,3-dehydroacyl-CoA. Very-long-chain (3R)-3-hydroxyacyl-CoA <=> Very-long-chain trans-2,3-dehydroacyl-CoA + H2O (R10827, EC 4.2.1.134). Catalysed by very-long-chain (3R)-3-hydroxyacyl-CoA dehydratase: HACD3 (138072928), HACD2 (138073126), HACD4 (138081444), HACD1 (138091754).
  1-Phosphatidyl-1D-myo-inositol 3,5-bisphosphate <=> 1-Phosphatidyl-1D-myo-inositol 5-phosphate. 1-Phosphatidyl-1D-myo-inositol 3,5-bisphosphate + H2O <=> 1-Phosphatidyl-1D-myo-inositol 5-phosphate + Orthophosphate (R10928, EC 3.1.3.95). Catalysed by myotubularin: MTM1; myotubularin-related protein 1/2: MTMR1 (138072024), MTMR2 (138093226); myotubularin-related protein 3/4: MTMR4 (138082727), MTMR3 (138093484); myotubularin-related protein 6/7/8: MTMR8 (138071814), MTMR7 (138078531), MTMR6 (138088971); myotubularin-related protein 14: MTMR14 (138087420).
  1-Phosphatidyl-1D-myo-inositol 5-phosphate <=> 1-Phosphatidyl-D-myo-inositol 4,5-bisphosphate. ATP + 1-Phosphatidyl-1D-myo-inositol 5-phosphate <=> ADP + 1-Phosphatidyl-D-myo-inositol 4,5-bisphosphate (R05803, EC 2.7.1.149). Catalysed by 1-phosphatidylinositol-5-phosphate 4-kinase: PIP4K2C (138077878), PIP4K2B (138083839), PIP4K2A (138091264).
  (S)-2-Aminobutanoate <=> 2-Oxobutanoate. (S)-2-Aminobutanoate + 2-Oxoglutarate <=> 2-Oxobutanoate + L-Glutamate (R10991, EC 2.6.1.42). Catalysed by branched-chain amino acid aminotransferase: BCAT1, BCAT2.
  (S)-2-Aminobutanoate <=> 2-Oxobutanoate. L-Alanine + 2-Oxobutanoate <=> Pyruvate + (S)-2-Aminobutanoate (R10992, EC 2.6.1.44). Catalysed by alanine-glyoxylate transaminase / (R)-3-amino-2-methylpropionate-pyruvate transaminase: AGXT2.
  (S)-2-Aminobutanoate <=> gamma-L-Glutamyl-L-2-aminobutyrate. ATP + L-Glutamate + (S)-2-Aminobutanoate <=> ADP + Orthophosphate + gamma-L-Glutamyl-L-2-aminobutyrate (R10993, EC 6.3.2.2). Catalysed by glutamate---cysteine ligase catalytic subunit: GCLC; glutamate---cysteine ligase regulatory subunit: GCLM.
  gamma-L-Glutamyl-L-2-aminobutyrate <=> Ophthalmate. ATP + gamma-L-Glutamyl-L-2-aminobutyrate + Glycine <=> ADP + Orthophosphate + Ophthalmate (R10994, EC 6.3.2.3). Catalysed by glutathione synthase: GSS.
  Isomaltose <=> D-Glucose. Isomaltose + H2O <=> alpha-D-Glucose + D-Glucose (R01718, EC 3.2.1.10). Catalysed by sucrase-isomaltase: SI.
  1-Phosphatidyl-1D-myo-inositol 3,5-bisphosphate <=> 1-Phosphatidyl-1D-myo-inositol 3-phosphate. 1-Phosphatidyl-1D-myo-inositol 3,5-bisphosphate + H2O <=> 1-Phosphatidyl-1D-myo-inositol 3-phosphate + Orthophosphate (R12124, EC 3.1.3.-). Catalysed by phosphatidylinositol 3,5-bisphosphate 5-phosphatase: FIG4 (138089656).
  Polyprenol <=> Dolichol. Dolichol + NADP+ <=> Polyprenol + NADPH + H+ (R12299, EC 1.3.1.94). Catalysed by 3-oxo-5-alpha-steroid 4-dehydrogenase 3 / polyprenol reductase: SRD5A3.
  Dolichol <=> Dolichyl phosphate. CTP + Dolichol <=> CDP + Dolichyl phosphate (R01018, EC 2.7.1.108). Catalysed by dolichol kinase: DOLK (138083227).
  Dolichol <=> Dolichal. Dolichol + NADP+ <=> Dolichal + NADPH + H+ (R13403, EC 1.1.1.441). Catalysed by polyprenol dehydrogenase [NAD(P)H]: DHRSX (138070824).
  Dolichal <=> ditrans,polycis-Polyprenal. Dolichal + NADP+ <=> ditrans,polycis-Polyprenal + NADPH + H+ (R13444, EC 1.3.1.94). Catalysed by 3-oxo-5-alpha-steroid 4-dehydrogenase 3 / polyprenol reductase: SRD5A3.
  C22972 <=> C22966 + Hexadecanoic acid. C22972 + H2O <=> C22966 + Hexadecanoic acid (R12687, EC 3.-.-.-). Catalysed by GPI inositol-deacylase: PGAP1.
  C22966 <=> C22967. C22966 + H2O <=> C22967 + Unsaturated fatty acid (R13395, EC 3.1.1.-). Catalysed by post-GPI attachment to proteins factor 3: PGAP3.
  Daidzin <=> Daidzein. Daidzin + H2O <=> Daidzein + beta-D-Glucose (R13051, EC 3.2.1.21). Catalysed by beta-glucosidase: 138082019.
  Sialyl-3-paragloboside <=> IV4GalNAcb-SPG ganglioside. Sialyl-3-paragloboside + UDP-N-acetyl-D-galactosamine <=> IV4GalNAcb-SPG ganglioside + UDP (R13169, EC 2.4.1.165). Catalysed by beta-1,4-N-acetylgalactosaminyltransferase 2: B4GALNT2 (138083635).
  Globo-H <=> Globo-A. Globo-H + UDP-N-acetyl-D-galactosamine <=> Globo-A + UDP (R13171, EC 2.4.1.40). Catalysed by histo-blood group ABO system transferase: ABO.
  Globo-H <=> Globo-B. Globo-H + UDP-D-galactose <=> Globo-B + UDP (R13172, EC 2.4.1.37). Catalysed by histo-blood group ABO system transferase: ABO.
  5alpha-Pregnane-3,20-dione <=> 5alpha-Pregnan-17alpha-ol-3,20-dione. 5alpha-Pregnane-3,20-dione + [Reduced NADPH---hemoprotein reductase] + Oxygen <=> 5alpha-Pregnan-17alpha-ol-3,20-dione + [Oxidized NADPH---hemoprotein reductase] + H2O (R13212, EC 1.14.14.19). Catalysed by steroid 17alpha-monooxygenase / 17alpha-hydroxyprogesterone deacetylase: 138070286, CYP17A1.
  (GlcN)1 (Man)3 (EtN)2 (P)2 (protein)1 (Ino-P)1 <=> (GalNAc)1 (GlcN)1 (Man)3 (EtN)2 (P)2 (protein)1 (Ino-P)1. UDP-N-acetyl-D-galactosamine + G13046 <=> UDP + G13350 (R13390). Catalysed by post-GPI attachment to proteins factor 4: PGAP4 (138080976).
  (GalNAc)1 (GlcN)1 (Man)3 (EtN)2 (P)2 (protein)1 (Ino-P)1 <=> (Gal)1 (GalNAc)1 (GlcN)1 (Man)3 (EtN)2 (P)2 (protein)1 (Ino-P)1. UDP-D-galactose + G13350 <=> UDP + G13351 (R13391, EC 2.4.1.62). Catalysed by ganglioside galactosyltransferase: B3GALT4.
  Polyprenol <=> ditrans,polycis-Polyprenal. Polyprenol + NAD+ <=> ditrans,polycis-Polyprenal + NADH + H+ (R13402, EC 1.1.1.441). Catalysed by polyprenol dehydrogenase [NAD(P)H]: DHRSX.
  21-Deoxycortisol <=> 11beta-Hydroxyandrost-4-ene-3,17-dione. 21-Deoxycortisol + [Reduced NADPH---hemoprotein reductase] + Oxygen <=> 11beta-Hydroxyandrost-4-ene-3,17-dione + Acetate + [Oxidized NADPH---hemoprotein reductase] + H2O (R13460, EC 1.14.14.32). Catalysed by steroid 17alpha-monooxygenase / 17alpha-hydroxyprogesterone deacetylase: 138070286, CYP17A1.
  Acyl-[acyl-carrier protein] + Malonyl-[acyl-carrier protein] <=> 3-Oxoacyl-[acyl-carrier protein] + CO2 + Acyl-carrier protein (R02768, EC 2.3.1.179). Catalysed by 3-oxoacyl-[acyl-carrier-protein] synthase II: OXSM.

Other genes on the map:
  CYTB (14841697): ubiquinol-cytochrome c reductase cytochrome b subunit [K00412]
  CYC1 (138088603): ubiquinol-cytochrome c reductase cytochrome c1 subunit [K00413]
  UQCRC1 (138087215): ubiquinol-cytochrome c reductase core subunit 1 [K00414]
  UQCRC2 (138076078): ubiquinol-cytochrome c reductase core subunit 2 [K00415]
  UQCRH (138073300): ubiquinol-cytochrome c reductase subunit 6 [K00416]
  UQCRQ (138085475): ubiquinol-cytochrome c reductase subunit 8 [K00418]
  UQCR10 (138093577): ubiquinol-cytochrome c reductase subunit 9 [K00419]
  SCD (138070149): stearoyl-CoA desaturase (Delta-9 desaturase) [K00507; EC 1.14.19.1]
  SCD5 (138082059): stearoyl-CoA desaturase (Delta-9 desaturase) [K00507; EC 1.14.19.1]
  B3GAT1 (138092659): galactosylgalactosylxylosylprotein 3-beta-glucuronosyltransferase 1 [K00735; EC 2.4.1.135]
  ST6GAL2 (138089355): beta-galactoside alpha-2,6-sialyltransferase (sialyltransferase 2) [K00779; EC 2.4.3.1]
  ATP4A (138095764): H+/K+-exchanging ATPase subunit alpha [K01542; EC 7.2.2.19]
  ATP4B (138089359): H+/K+-exchanging ATPase subunit beta [K01543; EC 7.2.2.19]
  ATP12A (138089029): non-gastric H+/K+-exchanging ATPase [K01544; EC 7.2.2.19]
  GLCE (138072885): heparosan-N-sulfate-glucuronate 5-epimerase [K01793; EC 5.1.3.17]
  ATP8 (14841689): F-type H+-transporting ATPase subunit 8 [K02125]
  ATP6 (14841690): F-type H+-transporting ATPase subunit a [K02126]
  ATP5PB (138073671): F-type H+-transporting ATPase subunit b [K02127]
  ATP5MC3 (138075684): F-type H+-transporting ATPase subunit c [K02128]
  ATP5MC2 (138078407): F-type H+-transporting ATPase subunit c [K02128]
  ATP5MC1 (138083750): F-type H+-transporting ATPase subunit c [K02128]
  ATP5MF (138077144): F-type H+-transporting ATPase subunit f [K02130]
  138094679: F-type H+-transporting ATPase subunit f [K02130]
  ATP5PF (138073763): F-type H+-transporting ATPase subunit 6 [K02131]
  ATP5F1A (138097407): F-type H+-transporting ATPase subunit alpha [K02132]
  ATP5F1B (138077805): F-type H+-transporting ATPase subunit beta [K02133; EC 7.1.2.2]
  ATP5F1D (138086045): F-type H+-transporting ATPase subunit delta [K02134]
  ATP5F1C (138091312): F-type H+-transporting ATPase subunit gamma [K02136]
  ATP5PO (138084411): F-type H+-transporting ATPase subunit O [K02137]
  138077062: F-type H+-transporting ATPase subunit d [K02138]
  ATP5PD (138084357): F-type H+-transporting ATPase subunit d [K02138]
  138084371: F-type H+-transporting ATPase subunit g [K02140]
  ATP5MG (138092760): F-type H+-transporting ATPase subunit g [K02140]
  ATP6V1H (138088266): V-type H+-transporting ATPase subunit H [K02144]
  ATP6V1A (138090701): V-type H+-transporting ATPase subunit A [K02145; EC 7.1.2.2]
  ATP6V0D2 (138088796): V-type H+-transporting ATPase subunit d [K02146]
  ATP6V0D1 (138096209): V-type H+-transporting ATPase subunit d [K02146]
  ATP6V1B1 (138076251): V-type H+-transporting ATPase subunit B [K02147]
  ATP6V1B2 (138080863): V-type H+-transporting ATPase subunit B [K02147]
  ATP6V1C2 (138085670): V-type H+-transporting ATPase subunit C [K02148]
  ATP6V1C1 (138088393): V-type H+-transporting ATPase subunit C [K02148]
  ATP6V1D (138073062): V-type H+-transporting ATPase subunit D [K02149]
  ATP6V1E1 (138078174): V-type H+-transporting ATPase subunit E [K02150]
  ATP6V1E2 (138090240): V-type H+-transporting ATPase subunit E [K02150]
  ATP6V1F (138080213): V-type H+-transporting ATPase subunit F [K02151]
  ATP6V1G2 (138069570): V-type H+-transporting ATPase subunit G [K02152]
  ATP6V1G1 (138081112): V-type H+-transporting ATPase subunit G [K02152]
  ATP6V1G3 (138090842): V-type H+-transporting ATPase subunit G [K02152]
  138091503: V-type H+-transporting ATPase subunit G [K02152]
  ATP6V0E2 (138079921): V-type H+-transporting ATPase subunit e [K02153]
  ATP6V0E1 (138094542): V-type H+-transporting ATPase subunit e [K02153]
  ATP6V0A4 (138080102): V-type H+-transporting ATPase subunit a [K02154]
  TCIRG1 (138084214): V-type H+-transporting ATPase subunit a [K02154]
  ATP6V0A1 (138084664): V-type H+-transporting ATPase subunit a [K02154]
  ATP6V0A2 (138094155): V-type H+-transporting ATPase subunit a [K02154]
  ATP6V0C (138076119): V-type H+-transporting ATPase 16kDa proteolipid subunit [K02155]
  COX1 (14841687): cytochrome c oxidase subunit 1 [K02256; EC 7.1.1.9]
  COX11 (138083134): cytochrome c oxidase assembly protein subunit 11 [K02258]
  138083586: cytochrome c oxidase assembly protein subunit 11 [K02258]
  COX17 (138088590): cytochrome c oxidase assembly protein subunit 17 [K02260]
  COX3 (14841691): cytochrome c oxidase subunit 3 [K02262]
  COX4I2 (138091828): cytochrome c oxidase subunit 4 [K02263]
  COX4I1 (138096306): cytochrome c oxidase subunit 4 [K02263]
  COX5A (138095274): cytochrome c oxidase subunit 5a [K02264]
  COX5B (138083739): cytochrome c oxidase subunit 5b [K02265]
  COX6A2 (138077182): cytochrome c oxidase subunit 6a [K02266]
  COX6A1 (138093902): cytochrome c oxidase subunit 6a [K02266]
  COX6B1 (138096557): cytochrome c oxidase subunit 6b [K02267]
  COX6B2 (138097165): cytochrome c oxidase subunit 6b [K02267]
  COX7A2L (138083390): cytochrome c oxidase subunit 7a [K02270]
  COX7A2 (138089779): cytochrome c oxidase subunit 7a [K02270]
  COX7A1 (138097036): cytochrome c oxidase subunit 7a [K02270]
  COX7B (138071195): cytochrome c oxidase subunit 7b [K02271]
  COX7B2 (138082412): cytochrome c oxidase subunit 7b [K02271]
  COX8A (138084656): cytochrome c oxidase subunit 8 [K02273]
  COX8C (138095023): cytochrome c oxidase subunit 8 [K02273]
  FUOM (138070432): L-fucose mutarotase [K02431; EC 5.1.3.29]
  NDST1 (138085360): heparan sulfate N-deacetylase/N-sulfotransferase NDST1 [K02576; EC 3.5.1.-, 2.8.2.8]
  NDST2 (138087589): heparan sulfate N-deacetylase/N-sulfotransferase NDST2 [K02577; EC 3.5.1.-, 2.8.2.8]
  138082013: heparan sulfate N-deacetylase/N-sulfotransferase NDST3 [K02578; EC 3.5.1.-, 2.8.2.8]
  138082057: heparan sulfate N-deacetylase/N-sulfotransferase NDST4 [K02579; EC 3.5.1.-, 2.8.2.8]
  SLC33A1 (138073992): MFS transporter, PAT family, solute carrier family 33 (acetyl-CoA transportor), member 1 [K03372; EC 2.3.1.-]
  ATP6V0B (138073381): V-type H+-transporting ATPase 21kDa proteolipid subunit [K03661]
  ATP6AP1 (138070968): V-type H+-transporting ATPase S1 subunit [K03662]
  ST3GAL6 (138080937): N-acetyllactosaminide alpha-2,3-sialyltransferase (sialyltransferase 10) [K03792; EC 2.4.3.6]
  NDUFS4 (138094633): NADH dehydrogenase (ubiquinone) Fe-S protein 4 [K03937]
  NDUFS5 (138074316): NADH dehydrogenase (ubiquinone) Fe-S protein 5 [K03938]
  NDUFS6 (138094577): NADH dehydrogenase (ubiquinone) Fe-S protein 6 [K03939]
  NDUFV3 (138081748): NADH dehydrogenase (ubiquinone) flavoprotein 3 [K03944]
  NDUFA2 (138085442): NADH dehydrogenase (ubiquinone) 1 alpha subcomplex subunit 2 [K03946]
  NDUFA3 (138096249): NADH dehydrogenase (ubiquinone) 1 alpha subcomplex subunit 3 [K03947]
  COXFA4L2 (138077726): NADH dehydrogenase (ubiquinone) 1 alpha subcomplex subunit 4 [K03948]
  COXFA4 (138080308): NADH dehydrogenase (ubiquinone) 1 alpha subcomplex subunit 4 [K03948]
  NDUFA5 (138080143): NADH dehydrogenase (ubiquinone) 1 alpha subcomplex subunit 5 [K03949]
  NDUFA6 (138079190): NADH dehydrogenase (ubiquinone) 1 alpha subcomplex subunit 6 [K03950]
  NDUFA7 (138086474): NADH dehydrogenase (ubiquinone) 1 alpha subcomplex subunit 7 [K03951]
  NDUFA8 (138087021): NADH dehydrogenase (ubiquinone) 1 alpha subcomplex subunit 8 [K03952]
  NDUFA9 (138078472): NADH dehydrogenase (ubiquinone) 1 alpha subcomplex subunit 9 [K03953]
  NDUFA10 (138073301): NADH dehydrogenase (ubiquinone) 1 alpha subcomplex subunit 10 [K03954]
  NDUFAB1 (138076852): NADH dehydrogenase (ubiquinone) 1 alpha/beta subcomplex 1, acyl-carrier protein [K03955]
  NDUFA11 (138086495): NADH dehydrogenase (ubiquinone) 1 alpha subcomplex subunit 11 [K03956]
  NDUFB2 (138080268): NADH dehydrogenase (ubiquinone) 1 beta subcomplex subunit 2 [K03958]
  NDUFB3 (138077006): NADH dehydrogenase (ubiquinone) 1 beta subcomplex subunit 3 [K03959]
  138082385: NADH dehydrogenase (ubiquinone) 1 beta subcomplex subunit 3 [K03959]
  NDUFB4 (138089074): NADH dehydrogenase (ubiquinone) 1 beta subcomplex subunit 4 [K03960]
  NDUFB5 (138082401): NADH dehydrogenase (ubiquinone) 1 beta subcomplex subunit 5 [K03961]
  NDUFB6 (138080871): NADH dehydrogenase (ubiquinone) 1 beta subcomplex subunit 6 [K03962]
  NDUFB7 (138086527): NADH dehydrogenase (ubiquinone) 1 beta subcomplex subunit 7 [K03963]
  NDUFB8 (138070347): NADH dehydrogenase (ubiquinone) 1 beta subcomplex subunit 8 [K03964]
  NDUFB9 (138088563): NADH dehydrogenase (ubiquinone) 1 beta subcomplex subunit 9 [K03965]
  NDUFB10 (138076905): NADH dehydrogenase (ubiquinone) 1 beta subcomplex subunit 10 [K03966]
  NDUFC1 (138093732): NADH dehydrogenase (ubiquinone) 1 subunit C1 [K03967]
  NDUFC2 (138084162): NADH dehydrogenase (ubiquinone) 1 subunit C2 [K03968]
  GPAA1 (138088454): GPI-anchor transamidase subunit GAA1 [K05289]
  PIGK (138073446): GPI-anchor transamidase subunit K [K05290]
  PIGS (138083820): GPI-anchor transamidase subunit S [K05291]
  PIGT (138091329): GPI-anchor transamidase subunit T [K05292]
  PIGU (138091437): GPI-anchor transamidase subunit U [K05293]
  138075950: cytochrome c 2 [K08738]
  B4GALNT3 (138079166): beta-1,4-N-acetylgalactosaminyltransferase 3 [K09656; EC 2.4.1.244]
  B4GALNT4 (138082774): beta-1,4-N-acetylgalactosaminyltransferase 4 [K09657; EC 2.4.1.244]
  CHST8 (138097100): carbohydrate 4-sulfotransferase 8 [K09672; EC 2.8.2.-]
  CHST9 (138097673): carbohydrate 4-sulfotransferase 9 [K09673; EC 2.8.2.-]
  CHST10 (138082326): carbohydrate 3-sulfotransferase 10 [K09674; EC 2.8.2.-]
  B3GAT2 (138088272): galactosylgalactosylxylosylprotein 3-beta-glucuronosyltransferase 2 [K10157; EC 2.4.1.135]
  FADS1 (138084032): acyl-CoA (8-3)-desaturase (Delta-5 desaturase) [K10224; EC 1.14.19.44]
  NDUFB11 (138071235): NADH dehydrogenase (ubiquinone) 1 beta subcomplex subunit 11 [K11351]
  NDUFA12 (138079161): NADH dehydrogenase (ubiquinone) 1 alpha subcomplex subunit 12 [K11352]
  NDUFA13 (138086491): NADH dehydrogenase (ubiquinone) 1 alpha subcomplex subunit 13 [K11353]
  PDHX (138092677): dihydrolipoamide dehydrogenase-binding protein of pyruvate dehydrogenase complex [K13997]
  PFKFB1 (138071503): 6-phosphofructo-2-kinase / fructose-2,6-biphosphatase 1 [K19028; EC 2.7.1.105, 3.1.3.46]
  PFKFB2 (138090356): 6-phosphofructo-2-kinase / fructose-2,6-biphosphatase 2 [K19029; EC 2.7.1.105, 3.1.3.46]
  PFKFB4 (138087648): 6-phosphofructo-2-kinase / fructose-2,6-biphosphatase 4 [K19030; EC 2.7.1.105, 3.1.3.46]

Name of this pathway: Metabolic pathways - Capricornis sumatraensis (Sumatran serow)
KEGG pathway csum01100

Modules complete in this genome:
  Steroid hormone biosynthesis, cholesterol => pregnenolone => progesterone (M00107)
  C21-Steroid hormone biosynthesis, progesterone => cortisol/cortisone (M00109)
  C19/C18-Steroid hormone biosynthesis, pregnenolone => androstenedione => estrone (M00110)
  Serine biosynthesis, glycerate-3P => serine (M00020)
  GABA (gamma-Aminobutyrate) shunt (M00027)
  Thyroid hormone biosynthesis, tyrosine => triiodothyronine/thyroxine (M00043)
  C10-C20 isoprenoid biosynthesis, non-plant eukaryotes (M00367)
  Urea cycle (M00029)
  Methionine degradation (M00035)
  Ubiquinone biosynthesis, eukaryotes, 4-hydroxybenzoate + polyprenyl-PP => ubiquinone (M00128)
  Ascorbate biosynthesis, animals, glucose-1P => ascorbate (M00129)
  Pyrimidine degradation, uracil => beta-alanine, thymine => 3-aminoisobutanoate (M00046)
  De novo purine biosynthesis, PRPP + glutamine => IMP (M00048)
  Adenine ribonucleotide biosynthesis, IMP => ADP,ATP (M00049)
  Guanine ribonucleotide biosynthesis, IMP => GDP,GTP (M00050)
  Pyrimidine ribonucleotide biosynthesis, UMP => UDP/UTP,CDP/CTP (M00052)
  Inositol phosphate metabolism, PI=> PIP2 => Ins(1,4,5)P3 => Ins(1,3,4,5)P4 (M00130)
  Inositol phosphate metabolism, Ins(1,3,4,5)P4 => Ins(1,3,4)P3 => myo-inositol (M00131)
  Inositol phosphate metabolism, Ins(1,3,4)P3 => phytate (M00132)
  Polyamine biosynthesis, arginine => ornithine => putrescine (M00134)
  Lysine degradation, lysine => saccharopine => acetoacetyl-CoA (M00032)
  Deoxyribonucleotide biosynthesis, ADP/GDP/CDP/UDP => dATP/dGTP/dCTP/dUTP (M00053)
  Methionine salvage pathway (M00034)
  Leucine degradation, leucine => acetoacetate + acetyl-CoA (M00036)
  beta-Oxidation, acyl-CoA synthesis (M00086)
  GABA biosynthesis, eukaryotes, putrescine => GABA (M00135)
  Lactosylceramide biosynthesis (M00066)
  C1-unit interconversion, eukaryotes (M00141)
  N-glycan precursor biosynthesis (M00055)
  O-glycan biosynthesis, mucin type core (M00056)
  Glycosaminoglycan biosynthesis, linkage tetrasaccharide (M00057)
  Glycosaminoglycan biosynthesis, chondroitin sulfate backbone (M00058)
  Glycosaminoglycan biosynthesis, heparan sulfate backbone (M00059)
  Cysteine biosynthesis, homocysteine + serine => cysteine (M00338)
  Melatonin biosynthesis, animals, tryptophan => serotonin => melatonin (M00037)
  Tryptophan metabolism, tryptophan => kynurenine => 2-aminomuconate (M00038)
  Catecholamine biosynthesis, tyrosine => dopamine => noradrenaline => adrenaline (M00042)
  Histidine degradation, histidine => N-formiminoglutamate => glutamate (M00045)
  Creatine pathway (M00047)
  NADH dehydrogenase (ubiquinone) Fe-S protein/flavoprotein complex, mitochondria (M00143)
  Succinate dehydrogenase (ubiquinone) (M00148)
  Citrate cycle, first carbon oxidation, oxaloacetate => 2-oxoglutarate (M00010)
  Citrate cycle, second carbon oxidation, 2-oxoglutarate => oxaloacetate (M00011)
  Glycolysis, core module involving three-carbon compounds (M00002)
  Gluconeogenesis, oxaloacetate => fructose-6P (M00003)
  Pentose phosphate pathway (Pentose phosphate cycle) (M00004)
  PRPP biosynthesis, ribose-5P => PRPP (M00005)
  Pentose phosphate pathway, oxidative phase, glucose-6P => ribulose-5P (M00006)
  Glycolysis (Embden-Meyerhof pathway), glucose => pyruvate (M00001)
  Glutathione biosynthesis, glutamate => glutathione (M00118)
  Fatty acid elongation in endoplasmic reticulum (M00415)
  Pentose phosphate pathway, non-oxidative phase, fructose-6P => ribose-5P (M00007)
  Citrate cycle (TCA cycle, Krebs cycle) (M00009)
  Cholecalciferol biosynthesis (M00103)
  Conjugated bile acid biosynthesis, cholate => taurocholate/glycocholate (M00106)
  Glucuronate pathway (uronate pathway) (M00014)
  Proline biosynthesis, glutamate => proline (M00015)
  Coenzyme A biosynthesis, pantothenate => CoA (M00120)
  C5 isoprenoid biosynthesis, mevalonate pathway (M00095)
  Acylglycerol degradation (M00098)
  Sphingosine biosynthesis (M00099)
  Sphingosine degradation (M00100)
  Cholesterol biosynthesis, FPP => cholesterol (M00101)
  Propanoyl-CoA metabolism, propanoyl-CoA => succinyl-CoA (M00741)
  Cytochrome bc1 complex respiratory unit (M00151)
  UDP-Glc biosynthesis, Glc => UDP-Glc (M00549)
  Betaine biosynthesis, choline => betaine (M00555)
  Glycine cleavage system (M00621)
  Galactose degradation, Leloir pathway, galactose => alpha-D-glucose-1P (M00632)
  UDP-Gal biosynthesis, Gal => UDP-Gal (M00554)
  Sulfoglycolipids biosynthesis, ceramide/1-alkyl-2-acylglycerol => sulfatide/seminolipid (M00067)
  Glycosphingolipid biosynthesis, globo-series, LacCer => Gb4Cer (M00068)
  Glycosphingolipid biosynthesis, ganglio series, LacCer => GT3 (M00069)
  Glycosphingolipid biosynthesis, lacto-series, LacCer => Lc4Cer (M00070)
  Glycosphingolipid biosynthesis, neolacto-series, LacCer => nLc4Cer (M00071)
  N-glycosylation by oligosaccharyltransferase (M00072)
  N-glycan precursor trimming (M00073)
  N-glycan biosynthesis, complex type (M00075)
  V-type ATPase, eukaryotes (M00160)
  Heparan sulfate degradation (M00078)
  Keratan sulfate degradation (M00079)
  Fatty acid biosynthesis, initiation (M00082)
  Fatty acid biosynthesis, elongation (M00083)
  Pyruvate oxidation, pyruvate => acetyl-CoA (M00307)
  Fatty acid elongation in mitochondria (M00085)
  beta-Oxidation (M00087)
  Triacylglycerol biosynthesis (M00089)
  Phosphatidylcholine (PC) biosynthesis, choline => PC (M00090)
  Phosphatidylcholine (PC) biosynthesis, PE => PC (M00091)
  Phosphatidylethanolamine (PE) biosynthesis, ethanolamine => PE (M00092)
  Ceramide biosynthesis (M00094)
  beta-Oxidation, peroxisome, VLCFA (M00861)
  Fatty acid biosynthesis in mitochondria, animals (M00873)
  Heme biosynthesis, animals and fungi, glycine => heme (M00868)
  Tetrahydrobiopterin biosynthesis, GTP => BH4 (M00842)
  Arginine biosynthesis, ornithine => arginine (M00844)
  Glycogen degradation, glycogen => glucose-6P (M00855)
  Glycogen biosynthesis, glucose-1P => glycogen/starch (M00854)
  Lipoic acid biosynthesis, eukaryotes, octanoyl-ACP => dihydrolipoyl-H (M00882)
  Lipoic acid biosynthesis, animals and bacteria, octanoyl-ACP => dihydrolipoyl-H => dihydrolipoyl-E2 (M00883)
  Molybdenum cofactor biosynthesis, GTP => molybdenum cofactor (M00880)
  UDP-GlcNAc biosynthesis, eukaryotes, Fru-6P => UDP-GlcNAc (M00892)
  O-glycan biosynthesis, mannose type (core M3) (M00872)
  beta-Oxidation, peroxisome, tri/dihydroxycholestanoyl-CoA => choloyl/chenodeoxycholoyl-CoA (M00862)
  Pyrimidine deoxyribonucleotide biosynthesis, UDP => dTTP (M00938)
  Proline degradation, proline => glutamate (M00970)
  Proline metabolism (M00972)
  Guanine ribonucleotide degradation, GMP => Urate (M00959)
  CMP-Neu5Ac/Neu5Gc biosynthesis, animals, UDP-GlcNAc => CMP-Neu5Ac => CMP-Neu5Gc (M00955)
  Betaine metabolism, animals, betaine => glycine (M00974)
  Adenine ribonucleotide degradation, AMP => Urate (M00958)
  NAD biosynthesis, tryptophan => quinolinate => NAD (M00912)
  GDP-L-Fuc biosynthesis, GDP-Man => GDP-L-Fuc (M01016)
  C19-Steroid hormone biosynthesis (androgen backdoor pathway), pregnenolone => androsterone => dihydrotestosterone (M00977)
  GPI-anchor remodeling (M00983)
  UDP-GlcNAc biosynthesis, GlcNAc => UDP-GlcNAc (M01003)
  GDP-Man biosynthesis, Man => GDP-Man (M01015)
  GDP-Man biosynthesis, Fru-6P => GDP-Man (M01000)
  C19-Steroid hormone biosynthesis, pregnenolone => testosterone => dihydrotestosterone (M00976)
